GCA_001314995.1 (dienerlab/2026_strain_course): CDP-6-deoxy-D-gulose biosynthesis
Organism: an organism or community that the file does not name
5 reactions and 1 gene.

- Glucose-1-phosphate ⇌ D-glucose-6-phosphate in the cytosol. alpha-D-Glucose 1-phosphate 1,6-phosphomutase (EC 5.4.2.2), encoded by CP012938_1_1607. KEGG R08639; MetaNetX MNXR102548.
- Ribose 1-phosphate ⇌ ribose-5-phosphate in the cytosol. D-Ribose 1,5-phosphomutase (EC 5.4.2.2), encoded by CP012938_1_1607. MetaNetX MNXR106810.
- alpha-D-Hexose 1-phosphate ⇌ alpha-D-Hexose 6-phosphate in the cytosol. alpha-D-Hexose 1-phosphate 1,6-phosphomutase (EC 5.4.2.2), encoded by CP012938_1_1607. KEGG R03319; MetaNetX MNXR108091.
- Glucose-1-phosphate ⇌ beta-D-Glucose 6-phosphate in the cytosol. alpha-D-glucose 1,6-phosphomutase (EC 5.4.2.2), encoded by CP012938_1_1607.
- Ribose 1-phosphate ⇌ alpha-D-Ribose 5-phosphate in the cytosol. D-Ribose 1,5-phosphomutase (EC 5.4.2.2), encoded by CP012938_1_1607.